Path2Models BMID000000142442: Pyrimidine metabolism
Organism: Bacillus anthracis str. H9401
70 reactions and 63 genes.
The model assigns no subsystems; reactions are grouped by the KEGG pathway of their KEGG reaction, so a group may be only a fragment of its pathway. Arrows are two-way because the pipeline did not curate directions.

1. ATP:UMP phosphotransferase (MNXR56029_i), EC 2.7.4.14, 2.7.4.22, 2.7.4.25, 2.7.4.4
   UDP + ADP <=> ATP + UMP(2-)  (intracellular)
   Genes: H9401_1698 or H9401_3774 or H9401_1427

2. UMP:diphosphate phospho-alpha-D-ribosyltransferase (MNXR56037_i), EC 2.4.2.9
   uracil + 5-phosphoribosyl diphosphate <=> diphosphate(3-) + UMP(2-)  (intracellular)
   Genes: H9401_3841 or H9401_5301

3. Orotidine-5'-phosphate:diphosphate phospho-alpha-D-ribosyl-transferase (MNXR55810_i), EC 2.4.2.10
   orotate + 5-phosphoribosyl diphosphate <=> diphosphate(3-) + orotidine 5'-phosphate(3-)  (intracellular)
   Genes: H9401_3832

4. orotidine-5'-phosphate carboxy-lyase (UMP-forming) (MNXR3967_i), EC 4.1.1.23
   H(+) + orotidine 5'-phosphate(3-) <=> CO(2) + UMP(2-)  (intracellular)
   Genes: H9401_3833

5. ATP:uridine 5'-phosphotransferase (MNXR5306_i), EC 2.7.1.48
   H(+) + ADP + UMP(2-) <=> uridine + ATP  (intracellular)
   Genes: H9401_2871 or H9401_2930 or H9401_4397

6. UTP:uridine 5'-phosphotransferase (MNXR59210_i), EC 2.7.1.48
   2 H(+) + UDP + UMP(2-) <=> UTP (3-) + uridine  (intracellular)
   Genes: H9401_2871 or H9401_2930 or H9401_4397

7. GTP:uridine 5'-phosphotransferase (MNXR56043_i), EC 2.7.1.48
   H(+) + uridine + GTP <=> H(+) + GDP(2-) + UMP(2-)  (intracellular)
   Genes: H9401_2871 or H9401_2930 or H9401_4397

8. GTP:cytidine 5'-phosphotransferase (MNXR55181_i), EC 2.7.1.-, 2.7.1.48
   H(+) + cytidine + GTP <=> H(+) + GDP(2-) + CMP  (intracellular)
   Genes: H9401_2871 or H9401_2930 or H9401_4397

9. ITP:uridine 5'-phosphotransferase (MNXR56044_i), EC 2.7.1.48
   2 H(+) + UMP(2-) + IDP <=> uridine + ITP(3-)  (intracellular)
   Genes: H9401_2871 or H9401_2930 or H9401_4397

10. ITP:cytidine 5'-phosphotransferase (MNXR59209_i), EC 2.7.1.48
   2 H(+) + CMP + IDP <=> cytidine + ITP(3-)  (intracellular)
   Genes: H9401_2871 or H9401_2930 or H9401_4397

11. ATP:cytidine 5'-phosphotransferase (MNXR1376_i), EC 2.7.1.-, 2.7.1.48, 2.7.1.76
   H(+) + CMP + ADP <=> ATP + cytidine  (intracellular)
   Genes: H9401_2871 or H9401_2930 or H9401_4397

12. UTP:cytidine 5'-phosphotransferase (MNXR59163_i), EC 2.7.1.48
   2 H(+) + UDP + CMP <=> UTP (3-) + cytidine  (intracellular)
   Genes: H9401_2871 or H9401_2930 or H9401_4397

13. dATP:cytidine 5'-phosphotransferase (MNXR59265_i), EC 2.7.1.48
   H(+) + CMP + dADP <=> dATP + cytidine  (intracellular)
   Genes: H9401_2871 or H9401_2930 or H9401_4397

14. dGTP:cytidine 5'-phosphotransferase (MNXR59318_i), EC 2.7.1.48
   2 H(+) + CMP + dGDP <=> cytidine + dGTP(3-)  (intracellular)
   Genes: H9401_2871 or H9401_2930 or H9401_4397

15. dTTP:cytidine 5'-phosphotransferase (MNXR59319_i), EC 2.7.1.48
   2 H(+) + dTDP + CMP <=> cytidine + dTTP(3-)  (intracellular)
   Genes: H9401_2871 or H9401_2930 or H9401_4397

16. dCTP:cytidine 5'-phosphotransferase (MNXR59359_i), EC 2.7.1.48
   2 H(+) + CMP + dCDP <=> cytidine + dCTP(3-)  (intracellular)
   Genes: H9401_2871 or H9401_2930 or H9401_4397

17. dUTP:cytidine 5'-phosphotransferase (MNXR59360_i), EC 2.7.1.48
   2 H(+) + CMP + dUDP <=> cytidine + dUTP(3-)  (intracellular)
   Genes: H9401_2871 or H9401_2930 or H9401_4397

18. Cytidine-5'-monophosphate phosphohydrolase (MNXR3877_i), EC 3.1.3.1, 3.1.3.2, 3.1.3.5
   H2O + CMP <=> cytidine + phosphate  (intracellular)
   Genes: H9401_3017 or H9401_4122

19. Cytidine aminohydrolase (MNXR1374_i), EC 3.5.4.5
   H(+) + H2O + cytidine <=> NH4(+) + uridine  (intracellular)
   Genes: H9401_1792 or H9401_2722 or H9401_3513 or H9401_4317

20. UTP:ammonia ligase (ADP-forming) (MNXR1317_i), EC 6.3.4.2
   2 H(+) + CTP(3-) + ADP + phosphate <=> UTP (3-) + NH4(+) + ATP  (intracellular)
   Genes: H9401_5324

21. dCMP aminohydrolase (MNXR1461_i), EC 3.5.4.12, 3.5.4.14
   H(+) + H2O + dCMP(2-) <=> NH4(+) + dUMP  (intracellular)
   Genes: H9401_4343

22. 5,10-methylenetetrahydrofolate,NADPH:dUMP C-methyltransferase (MNXR16754_i), EC 2.1.1.148
   H(+) + (6R)-5,10-methylenetetrahydrofolate + dUMP + NADPH <=> dTMP + NADP(+) + (6S)-5,6,7,8-tetrahydrofolate  (intracellular)
   Genes: H9401_3626

23. 5,10-Methylenetetrahydrofolate:dUMP C-methyltransferase (MNXR5095_i), EC 2.1.1.45
   (6R)-5,10-methylenetetrahydrofolate + dUMP <=> dTMP + dihydrofolate(2-)  (intracellular)
   Genes: H9401_2123

24. ATP:dTMP phosphotransferase (MNXR55303_i), EC 2.7.4.12, 2.7.4.9
   dTDP + ADP <=> dTMP + ATP  (intracellular)
   Genes: H9401_0025

25. Thymidylate 5'-phosphohydrolase (MNXR3878_i), EC 3.1.3.35, 3.1.3.5
   H2O + dTMP <=> thymidine + phosphate  (intracellular)
   Genes: H9401_3017 or H9401_4122

26. ATP:thymidine 5'-phosphotransferase (MNXR5091_i), EC 2.7.1.21
   H(+) + dTMP + ADP <=> ATP + thymidine  (intracellular)
   Genes: H9401_5316

27. NADPH:oxidized-thioredoxin oxidoreductase (MNXR5117_i), EC 1.6.4.5, 1.8.1.9
   H(+) + thioredoxin disulfide + NADPH <=> thioredoxin + NADP(+)  (intracellular)
   Genes: H9401_0328 or H9401_1425 or H9401_4926 or H9401_5137

28. 2'-Deoxyuridine 5'-diphosphate:oxidized-thioredoxin 2'-oxidoreductase (MNXR55892_i), EC 1.17.4.1
   thioredoxin + UDP <=> thioredoxin disulfide + H2O + dUDP  (intracellular)
   Genes: H9401_1284 or H9401_1286 or H9401_1287

29. dUTP:uridine 5'-phosphotransferase (MNXR59355_i), EC 2.7.1.48
   2 H(+) + dUDP + UMP(2-) <=> uridine + dUTP(3-)  (intracellular)
   Genes: H9401_2871 or H9401_2930 or H9401_4397

30. 2'-Deoxyuridine 5'-triphosphate:oxydized-thioredoxin 2'-oxidoreductase (MNXR4651_i), EC 1.17.4.2
   thioredoxin disulfide + H2O + dUTP(3-) <=> UTP (3-) + thioredoxin  (intracellular)
   Genes: H9401_3483

31. 2'-Deoxyuridine 5'-triphosphate:oxydized-thioredoxin 2'-oxidoreductase (MNXR4649_i), EC 1.17.4.2
   thioredoxin + CTP(3-) <=> thioredoxin disulfide + H2O + dCTP(3-)  (intracellular)
   Genes: H9401_3483

32. dCTP:uridine 5'-phosphotransferase (MNXR59354_i), EC 2.7.1.48
   2 H(+) + dCDP + UMP(2-) <=> uridine + dCTP(3-)  (intracellular)
   Genes: H9401_2871 or H9401_2930 or H9401_4397

33. ATP:dCDP phosphotransferase (MNXR55764_i), EC 2.7.4.6
   H(+) + ATP + dCDP <=> dCTP(3-) + ADP  (intracellular)
   Genes: H9401_1445

34. Deoxycytidine triphosphate:DNA deoxynucleotidyltransferase (DNA-directed) (MNXR14584_i), EC 2.7.7.7
   diphosphate(3-) + DNA <=> dCTP(3-) + DNA  (intracellular)
   Genes: H9401_0002 or H9401_0018 or H9401_0026 or H9401_2556 or H9401_3491 or H9401_3767 or H9401_4339 or H9401_4610 or H9401_4627

35. deoxythymidine triphosphate:DNA deoxynucleotidyltransferase (DNA-directed) (MNXR14585_i), EC 2.7.7.7
   diphosphate(3-) + DNA <=> dTTP(3-) + DNA  (intracellular)
   Genes: H9401_0002 or H9401_0018 or H9401_0026 or H9401_2556 or H9401_3491 or H9401_3767 or H9401_4339 or H9401_4610 or H9401_4627

36. dTTP:uridine 5'-phosphotransferase (MNXR59320_i), EC 2.7.1.48
   2 H(+) + dTDP + UMP(2-) <=> uridine + dTTP(3-)  (intracellular)
   Genes: H9401_2871 or H9401_2930 or H9401_4397

37. ATP:dTDP phosphotransferase (MNXR55761_i), EC 2.7.4.6
   H(+) + dTDP + ATP <=> dTTP(3-) + ADP  (intracellular)
   Genes: H9401_1445

38. dATP:uridine 5'-phosphotransferase (MNXR59266_i), EC 2.7.1.48
   H(+) + dADP + UMP(2-) <=> dATP + uridine  (intracellular)
   Genes: H9401_2871 or H9401_2930 or H9401_4397

39. dGTP:uridine 5'-phosphotransferase (MNXR59295_i), EC 2.7.1.48
   2 H(+) + dGDP + UMP(2-) <=> uridine + dGTP(3-)  (intracellular)
   Genes: H9401_2871 or H9401_2930 or H9401_4397

40. Uridine 5'-monophosphate phosphohydrolase (MNXR3875_i), EC 3.1.3.1, 3.1.3.2, 3.1.3.25, 3.1.3.31, 3.1.3.5, 3.1.4.16
   H2O + UMP(2-) <=> uridine + phosphate  (intracellular)
   Genes: H9401_3017 or H9401_4122

41. 2'-Deoxycytidine diphosphate:oxidized-thioredoxin 2'-oxidoreductase (MNXR55890_i), EC 1.17.4.1
   thioredoxin + CDP <=> thioredoxin disulfide + H2O + dCDP  (intracellular)
   Genes: H9401_1284 or H9401_1286 or H9401_1287

42. ATP:dCMP phosphotransferase (MNXR55188_i), EC 2.7.4.14, 2.7.4.25, 2.7.4.-
   dCDP + ADP <=> dCMP(2-) + ATP  (intracellular)
   Genes: H9401_1427

43. ATP:deoxycitidine 5'-phosphotransferase (MNXR1459_i), EC 2.7.1.145, 2.7.1.21, 2.7.1.74, 2.7.1.76
   H(+) + dCMP(2-) + ADP <=> ATP + 2'-deoxycytidine  (intracellular)
   Genes: H9401_0014

44. 2'-Deoxycytidine 5'-monophosphate phosphohydrolase (MNXR3876_i), EC 3.1.3.-, 3.1.3.5
   H2O + dCMP(2-) <=> 2'-deoxycytidine + phosphate  (intracellular)
   Genes: H9401_3017 or H9401_4122

45. Deoxycytidine aminohydrolase (MNXR1478_i), EC 3.5.4.14, 3.5.4.5
   H(+) + H2O + 2'-deoxycytidine <=> NH4(+) + 2'-deoxyuridine  (intracellular)
   Genes: H9401_1792 or H9401_2722 or H9401_3513 or H9401_4317

46. ATP:deoxyuridine 5'-phosphotransferase (MNXR1812_i), EC 2.7.1.21, 2.7.1.76
   H(+) + dUMP + ADP <=> ATP + 2'-deoxyuridine  (intracellular)
   Genes: H9401_5316

47. deoxyuridine:orthophosphate 2-deoxy-D-ribosyltransferase (MNXR1813_i), EC 2.4.2.1, 2.4.2.2, 2.4.2.23, 2.4.2.4
   2'-deoxyuridine + phosphate <=> uracil + 2-deoxy-alpha-D-ribose 1-phosphate(2-)  (intracellular)
   Genes: H9401_1392 or H9401_4107

48. dCDP nucleotidohydrolase (MNXR55753_i), EC 3.6.1.12, 3.6.1.15, 3.6.1.19, 3.6.1.6, 3.6.1.9
   H2O + dCDP <=> H(+) + dCMP(2-) + phosphate  (intracellular)
   Genes: H9401_1427

49. UTP:RNA uridylyltransferase (MNXR59158_i), EC 2.7.7.48, 2.7.7.52, 2.7.7.6
   diphosphate(3-) + A 3'-phosphopolynucleotide <=> UTP (3-) + A 3'-phosphopolynucleotide  (intracellular)
   Genes: H9401_0095 or H9401_0096 or H9401_0130 or H9401_3819 or H9401_5325

50. polyribonucleotide:phosphate uridylyltransferase (MNXR59153_i), EC 2.7.7.8
   UDP + A 3'-phosphopolynucleotide <=> A 3'-phosphopolynucleotide + phosphate  (intracellular)
   Genes: H9401_3757

51. CTP:RNA cytidylyltransferase (DNA-directed) (MNXR59157_i), EC 2.7.7.48, 2.7.7.6
   A 3'-phosphopolynucleotide + CTP(3-) <=> diphosphate(3-) + A 3'-phosphopolynucleotide  (intracellular)
   Genes: H9401_0095 or H9401_0096 or H9401_0130 or H9401_3819 or H9401_5325

52. polyribonucleotide:phosphate cytidylyltransferase (MNXR59155_i), EC 2.7.7.8
   CDP + A 3'-phosphopolynucleotide <=> A 3'-phosphopolynucleotide + phosphate  (intracellular)
   Genes: H9401_3757

53. dUTP nucleotidohydrolase (MNXR1816_i), EC 3.6.1.19, 3.6.1.23
   H2O + dUTP(3-) <=> H(+) + diphosphate(3-) + dUMP  (intracellular)
   Genes: H9401_3921 or H9401_4499

54. ATP:dUMP phosphotransferase (MNXR56041_i), EC 2.7.4.14, 2.7.4.22, 2.7.4.25, 2.7.4.4, 2.7.4.9, 2.7.4.-
   dUDP + ADP <=> dUMP + ATP  (intracellular)
   Genes: H9401_0025

55. Uridine triphosphate pyrophosphohydrolase (MNXR3903_i), EC 3.1.3.31, 3.1.4.1, 3.6.1.19, 3.6.1.23, 3.6.1.8, 3.6.1.9
   H(+) + diphosphate(3-) + UMP(2-) <=> UTP (3-) + H2O  (intracellular)
   Genes: H9401_4499

56. ATP:UDP phosphotransferase (MNXR55759_i), EC 2.7.4.6
   H(+) + UDP + ATP <=> UTP (3-) + ADP  (intracellular)
   Genes: H9401_1445

57. UTP:L-glutamine amido-ligase (ADP-forming) (MNXR32700_i), EC 6.3.4.2
   2 H(+) + CTP(3-) + ADP + L-glutamate + phosphate <=> UTP (3-) + H2O + ATP + L-glutamine zwitterion  (intracellular)
   Genes: H9401_5324

58. hydrogen-carbonate:L-glutamine amido-ligase (ADP-forming, carbamate-phosphorylating) (MNXR33037_i), EC 6.3.5.5
   H2O + 2 ATP + L-glutamine zwitterion + bicarbonate <=> 2 H(+) + carbamoyl phosphate(2-) + 2 ADP + L-glutamate + phosphate  (intracellular)
   Genes: H9401_3836 or H9401_3837

59. carbamoyl-phosphate:L-aspartate carbamoyltransferase (MNXR856_i), EC 2.1.3.2
   H(+) + N-carbamoyl-L-aspartate(2-) + phosphate <=> carbamoyl phosphate(2-) + L-aspartate(1-)  (intracellular)
   Genes: H9401_3839

60. ATP:dUDP phosphotransferase (MNXR55763_i), EC 2.7.4.6
   H(+) + ATP + dUDP <=> dUTP(3-) + ADP  (intracellular)
   Genes: H9401_1445

61. Cytidine:orthophosphate alpha-D-ribosyltransferase (MNXR4547_i), EC 2.4.2.2
   cytidine + phosphate <=> alpha-D-ribose 1-phosphate(2-) + cytosine  (intracellular)
   Genes: H9401_1791 or H9401_4106

62. Cytidine ribohydrolase (MNXR57736_i), EC 3.2.2.1, 3.2.2.3, 3.2.2.8
   H2O + cytidine <=> beta-D-ribose + cytosine  (intracellular)
   Genes: H9401_1791 or H9401_4106

63. (S)-dihydroorotate:fumarate oxidoreductase (MNXR9364_i), EC 1.3.98.1
   orotate + succinate(2-) <=> (S)-dihydroorotate + fumarate(2-)  (intracellular)
   Genes: H9401_3834

64. (S)-dihydroorotate amidohydrolase (MNXR1576_i), EC 3.5.2.3
   H2O + (S)-dihydroorotate <=> H(+) + N-carbamoyl-L-aspartate(2-)  (intracellular)
   Genes: H9401_3838 or H9401_4871

65. (S)-dihydroorotate:quinone oxidoreductase (MNXR59294_i), EC 1.3.5.2
   orotate + a quinol <=> a quinone + (S)-dihydroorotate  (intracellular)
   Genes: H9401_3834

66. (S)-dihydroorotate:NAD+ oxidoreductase (MNXR5700_i), EC 1.3.1.14, 1.3.3.2, 1.3.99.11
   H(+) + NADH(2-) + orotate <=> (S)-dihydroorotate + NAD(+)  (intracellular)
   Genes: H9401_3834

67. ATP:CDP phosphotransferase (MNXR55760_i), EC 2.7.4.3, 2.7.4.6
   H(+) + CDP + ATP <=> CTP(3-) + ADP  (intracellular)
   Genes: H9401_1445

68. ATP:CMP phosphotransferase (MNXR55182_i), EC 2.7.4.14, 2.7.4.25, 2.7.4.3
   CDP + ADP <=> ATP + CMP  (intracellular)
   Genes: H9401_1427

69. 2',3'-Cyclic UMP 3'-nucleotidohydrolase (MNXR34_i), EC 3.1.4.16
   H2O + 2',3'-cyclic UMP <=> H(+) + 3'-UMP  (intracellular)
   Genes: H9401_2396 or H9401_2397 or H9401_3568 or H9401_4145

70. 2',3'-Cyclic CMP 3'-nucleotidohydrolase (MNXR35_i), EC 3.1.4.16
   H2O + 2',3'-cyclic CMP <=> H(+) + 3'-CMP  (intracellular)
   Genes: H9401_2396 or H9401_2397 or H9401_3568 or H9401_4145

Genes: H9401_1284, H9401_1286, H9401_1287, H9401_1698, H9401_3774, H9401_1427, H9401_3626, H9401_3836, H9401_3837, H9401_3839, H9401_3838, H9401_4871, H9401_3834, H9401_3832, H9401_3757, H9401_0095, H9401_0096, H9401_0130, H9401_3819, H9401_5325, H9401_1445, H9401_5324, H9401_3841, H9401_5301, H9401_2871, H9401_2930, H9401_4397, H9401_3017, H9401_4122, H9401_1792, H9401_2722, H9401_3513, H9401_4317, H9401_1791, H9401_4106, H9401_0328, H9401_1425, H9401_4926, H9401_5137, H9401_3483, H9401_0002, H9401_0018, H9401_0026, H9401_2556, H9401_3491, H9401_3767, H9401_4339, H9401_4610, H9401_4627, H9401_0014, H9401_4343, H9401_3921, H9401_4499, H9401_0025, H9401_5316, H9401_1392, H9401_4107, H9401_2123, H9401_3833, H9401_2396, H9401_2397, H9401_3568, H9401_4145